Reactions with no subsystem in an organism or community that the file does not name (part 6 of 11)
Subsystem of Y7 (cnapy-org/metabolic-pathway-maps), a genome-scale metabolic model of an organism or community that the file does not name. It holds 2210 reactions.

978. DAG lipase (1-16:1, 2-18:1), lipid particle (r_3301)
   diglyceride (1-16:1, 2-18:1) + H2O => H+ + oleate + 1-monoglyceride (16:1)  (lipid particle)

979. MAG lipase (1-16:1), lipid particle (r_3309)
   H2O + 1-monoglyceride (16:1) => H+ + palmitoleate + glycerol  (lipid particle)

980. diacylglycerol acyltransferase (1-16:1, 2-18:1, 3-16:1), lipid particle (r_2411)
   palmitoleoyl-CoA + diglyceride (1-16:1, 2-18:1) => CoA + triglyceride (1-16:1, 2-18:1, 3-16:1)  (lipid particle)

981. TAG lipase (1-16:1, 2-18:1, 3-16:1), lipid particle (r_3285)
   triglyceride (1-16:1, 2-18:1, 3-16:1) + H2O => H+ + palmitoleate + diglyceride (1-16:1, 2-18:1)  (lipid particle)

982. diacylglycerol acyltransferase (1-16:1, 2-18:1, 3-18:0), lipid particle (r_2419)
   stearoyl-CoA + diglyceride (1-16:1, 2-18:1) => CoA + triglyceride (1-16:1, 2-18:1, 3-18:0)  (lipid particle)

983. TAG lipase (1-16:1, 2-18:1, 3-18:0), lipid particle (r_3286)
   triglyceride (1-16:1, 2-18:1, 3-18:0) + H2O => H+ + stearate + diglyceride (1-16:1, 2-18:1)  (lipid particle)

984. diacylglycerol acyltransferase (1-16:1, 2-18:1, 3-18:1), lipid particle (r_2427)
   oleoyl-CoA + diglyceride (1-16:1, 2-18:1) => CoA + triglyceride (1-16:1, 2-18:1, 3-18:1)  (lipid particle)

985. TAG lipase (1-16:1, 2-18:1, 3-18:1), lipid particle (r_3287)
   triglyceride (1-16:1, 2-18:1, 3-18:1) + H2O => H+ + oleate + diglyceride (1-16:1, 2-18:1)  (lipid particle)

986. diacylglycerol acyltransferase (1-16:1, 2-16:1, 3-16:0), lipid particle (r_2402)
   palmitoyl-CoA + diglyceride (1-16:1, 2-16:1) => CoA + triglyceride (1-16:1, 2-16:1, 3-16:0)  (lipid particle)

987. TAG lipase (1-16:1, 2-16:1, 3-16:0), lipid particle (r_3268)
   triglyceride (1-16:1, 2-16:1, 3-16:0) + H2O => H+ + palmitate + diglyceride (1-16:1, 2-16:1)  (lipid particle)

988. DAG lipase (1-16:1, 2-16:1), lipid particle (r_3297)
   diglyceride (1-16:1, 2-16:1) + H2O => H+ + palmitoleate + 1-monoglyceride (16:1)  (lipid particle)

989. diacylglycerol acyltransferase (1-16:1, 2-16:1, 3-16:1), lipid particle (r_2410)
   palmitoleoyl-CoA + diglyceride (1-16:1, 2-16:1) => CoA + triglyceride (1-16:1, 2-16:1, 3-16:1)  (lipid particle)

990. TAG lipase (1-16:1, 2-16:1, 3-16:1), lipid particle (r_3269)
   triglyceride (1-16:1, 2-16:1, 3-16:1) + H2O => H+ + palmitoleate + diglyceride (1-16:1, 2-16:1)  (lipid particle)

991. diacylglycerol acyltransferase (1-16:1, 2-16:1, 3-18:0), lipid particle (r_2418)
   stearoyl-CoA + diglyceride (1-16:1, 2-16:1) => CoA + triglyceride (1-16:1, 2-16:1, 3-18:0)  (lipid particle)

992. TAG lipase (1-16:1, 2-16:1, 3-18:0), lipid particle (r_3270)
   triglyceride (1-16:1, 2-16:1, 3-18:0) + H2O => H+ + stearate + diglyceride (1-16:1, 2-16:1)  (lipid particle)

993. diacylglycerol acyltransferase (1-16:1, 2-16:1, 3-18:1), lipid particle (r_2426)
   oleoyl-CoA + diglyceride (1-16:1, 2-16:1) => CoA + triglyceride (1-16:1, 2-16:1, 3-18:1)  (lipid particle)

994. TAG lipase (1-16:1, 2-16:1, 3-18:1), lipid particle (r_3271)
   triglyceride (1-16:1, 2-16:1, 3-18:1) + H2O => H+ + oleate + diglyceride (1-16:1, 2-16:1)  (lipid particle)

995. diacylglycerol acyltransferase (1-18:0, 2-18:1, 3-16:0), lipid particle (r_2405)
   palmitoyl-CoA + diglyceride (1-18:0, 2-18:1) => CoA + triglyceride (1-18:0, 2-18:1, 3-16:0)  (lipid particle)

996. TAG lipase (1-18:0, 2-18:1, 3-16:0), lipid particle (r_3288)
   triglyceride (1-18:0, 2-18:1, 3-16:0) + H2O => H+ + palmitate + diglyceride (1-18:0, 2-18:1)  (lipid particle)

997. DAG lipase (1-18:0, 2-18:1), lipid particle (r_3302)
   diglyceride (1-18:0, 2-18:1) + H2O => H+ + oleate + 1-monoglyceride (18:0)  (lipid particle)

998. diacylglycerol acyltransferase (1-18:0, 2-18:1, 3-16:1), lipid particle (r_2413)
   palmitoleoyl-CoA + diglyceride (1-18:0, 2-18:1) => CoA + triglyceride (1-18:0, 2-18:1, 3-16:1)  (lipid particle)

999. TAG lipase (1-18:0, 2-18:1, 3-16:1), lipid particle (r_3289)
   triglyceride (1-18:0, 2-18:1, 3-16:1) + H2O => H+ + palmitoleate + diglyceride (1-18:0, 2-18:1)  (lipid particle)

1000. diacylglycerol acyltransferase (1-18:0, 2-18:1, 3-18:1), lipid particle (r_2429)
   oleoyl-CoA + diglyceride (1-18:0, 2-18:1) => CoA + triglyceride (1-18:0, 2-18:1, 3-18:1)  (lipid particle)

1001. TAG lipase (1-18:0, 2-18:1, 3-18:1), lipid particle (r_3291)
   triglyceride (1-18:0, 2-18:1, 3-18:1) + H2O => H+ + oleate + diglyceride (1-18:0, 2-18:1)  (lipid particle)

1002. diacylglycerol acyltransferase (1-18:0, 2-18:1, 3-18:0), lipid particle (r_2421)
   stearoyl-CoA + diglyceride (1-18:0, 2-18:1) => CoA + triglyceride (1-18:0, 2-18:1, 3-18:0)  (lipid particle)

1003. TAG lipase (1-18:0, 2-18:1, 3-18:0), lipid particle (r_3290)
   triglyceride (1-18:0, 2-18:1, 3-18:0) + H2O => H+ + stearate + diglyceride (1-18:0, 2-18:1)  (lipid particle)

1004. diacylglycerol acyltransferase (1-18:0, 2-16:1, 3-16:0), lipid particle (r_2404)
   palmitoyl-CoA + diglyceride (1-18:0, 2-16:1) => CoA + triglyceride (1-18:0, 2-16:1, 3-16:0)  (lipid particle)

1005. TAG lipase (1-18:0, 2-16:1, 3-16:0), lipid particle (r_3272)
   triglyceride (1-18:0, 2-16:1, 3-16:0) + H2O => H+ + palmitate + diglyceride (1-18:0, 2-16:1)  (lipid particle)

1006. diacylglycerol acyltransferase (1-18:0, 2-16:1, 3-18:0), lipid particle (r_2420)
   stearoyl-CoA + diglyceride (1-18:0, 2-16:1) => CoA + triglyceride (1-18:0, 2-16:1, 3-18:0)  (lipid particle)

1007. TAG lipase (1-18:0, 2-16:1, 3-18:0), lipid particle (r_3274)
   triglyceride (1-18:0, 2-16:1, 3-18:0) + H2O => H+ + stearate + diglyceride (1-18:0, 2-16:1)  (lipid particle)

1008. diacylglycerol acyltransferase (1-18:0, 2-16:1, 3-18:1), lipid particle (r_2428)
   oleoyl-CoA + diglyceride (1-18:0, 2-16:1) => CoA + triglyceride (1-18:0, 2-16:1, 3-18:1)  (lipid particle)

1009. TAG lipase (1-18:0, 2-16:1, 3-18:1), lipid particle (r_3275)
   triglyceride (1-18:0, 2-16:1, 3-18:1) + H2O => H+ + oleate + diglyceride (1-18:0, 2-16:1)  (lipid particle)

1010. diacylglycerol acyltransferase (1-18:1, 2-18:1, 3-16:0), lipid particle (r_2407)
   palmitoyl-CoA + diglyceride (1-18:1, 2-18:1) => CoA + triglyceride (1-18:1, 2-18:1, 3-16:0)  (lipid particle)

1011. TAG lipase (1-18:1, 2-18:1, 3-16:0), lipid particle (r_3292)
   triglyceride (1-18:1, 2-18:1, 3-16:0) + H2O => H+ + palmitate + diglyceride (1-18:1, 2-18:1)  (lipid particle)

1012. DAG lipase (1-18:1, 2-18:1), lipid particle (r_3303)
   diglyceride (1-18:1, 2-18:1) + H2O => H+ + oleate + 1-monoglyceride (18:1)  (lipid particle)

1013. MAG lipase (1-18:1), lipid particle (r_3311)
   H2O + 1-monoglyceride (18:1) => H+ + oleate + glycerol  (lipid particle)

1014. diacylglycerol acyltransferase (1-18:1, 2-18:1, 3-16:1), lipid particle (r_2415)
   palmitoleoyl-CoA + diglyceride (1-18:1, 2-18:1) => CoA + triglyceride (1-18:1, 2-18:1, 3-16:1)  (lipid particle)

1015. TAG lipase (1-18:1, 2-18:1, 3-16:1), lipid particle (r_3293)
   triglyceride (1-18:1, 2-18:1, 3-16:1) + H2O => H+ + palmitoleate + diglyceride (1-18:1, 2-18:1)  (lipid particle)

1016. diacylglycerol acyltransferase (1-18:1, 2-18:1, 3-18:1), lipid particle (r_2431)
   oleoyl-CoA + diglyceride (1-18:1, 2-18:1) => CoA + triglyceride (1-18:1, 2-18:1, 3-18:1)  (lipid particle)

1017. TAG lipase (1-18:1, 2-18:1, 3-18:1), lipid particle (r_3295)
   triglyceride (1-18:1, 2-18:1, 3-18:1) + H2O => H+ + oleate + diglyceride (1-18:1, 2-18:1)  (lipid particle)

1018. diacylglycerol acyltransferase (1-18:1, 2-18:1, 3-18:0), lipid particle (r_2423)
   stearoyl-CoA + diglyceride (1-18:1, 2-18:1) => CoA + triglyceride (1-18:1, 2-18:1, 3-18:0)  (lipid particle)

1019. TAG lipase (1-18:1, 2-18:1, 3-18:0), lipid particle (r_3294)
   triglyceride (1-18:1, 2-18:1, 3-18:0) + H2O => H+ + stearate + diglyceride (1-18:1, 2-18:1)  (lipid particle)

1020. diacylglycerol acyltransferase (1-18:1, 2-16:1, 3-16:0), lipid particle (r_2406)
   palmitoyl-CoA + diglyceride (1-18:1, 2-16:1) => CoA + triglyceride (1-18:1, 2-16:1, 3-16:0)  (lipid particle)

1021. TAG lipase (1-18:1, 2-16:1, 3-16:0), lipid particle (r_3276)
   triglyceride (1-18:1, 2-16:1, 3-16:0) + H2O => H+ + palmitate + diglyceride (1-18:1, 2-16:1)  (lipid particle)

1022. diacylglycerol acyltransferase (1-18:1, 2-16:1, 3-16:1), lipid particle (r_2414)
   palmitoleoyl-CoA + diglyceride (1-18:1, 2-16:1) => CoA + triglyceride (1-18:1, 2-16:1, 3-16:1)  (lipid particle)

1023. TAG lipase (1-18:1, 2-16:1, 3-16:1), lipid particle (r_3277)
   triglyceride (1-18:1, 2-16:1, 3-16:1) + H2O => H+ + palmitoleate + diglyceride (1-18:1, 2-16:1)  (lipid particle)

1024. diacylglycerol acyltransferase (1-18:1, 2-16:1, 3-18:0), lipid particle (r_2422)
   stearoyl-CoA + diglyceride (1-18:1, 2-16:1) => CoA + triglyceride (1-18:1, 2-16:1, 3-18:0)  (lipid particle)

1025. TAG lipase (1-18:1, 2-16:1, 3-18:0), lipid particle (r_3278)
   triglyceride (1-18:1, 2-16:1, 3-18:0) + H2O => H+ + stearate + diglyceride (1-18:1, 2-16:1)  (lipid particle)

1026. dihydroxyacetone phosphate acyltransferase (16:1), lipid particle (r_2321)
   dihydroxyacetone phosphate + palmitoleoyl-CoA => CoA + acylglycerone phosphate (16:1)  (lipid particle)

1027. acyl dhap reductase (16:1), lipid particle (r_2329)
   H+ + acylglycerone phosphate (16:1) + NADPH => 1-acyl-sn-glycerol 3-phosphate (16:1) + NADP(+)  (lipid particle)

1028. citrate to cis-aconitate(3-), cytoplasmic (r_0303)
   citrate => cis-aconitate + H2O  (cytoplasm)

1029. spontaneous cis-aconitate(3-) to trans-aconitate (r_1009)
   cis-aconitate <=> trans-aconitate  (cytoplasm)

1030. cis-aconitate(3-) to isocitrate (r_2305)
   cis-aconitate + H2O <=> isocitrate  (cytoplasm)

1031. isocitrate lyase (r_0662)
   isocitrate => glyoxylate + succinate  (cytoplasm)

1032. PS phospholipase B (1-18:0, 2-18:1), cell envelope (r_3064)
   H2O + phosphatidyl-L-serine (1-18:0, 2-18:1) => H+ + oleate + 1-acylglycerophosphoserine (18:0)  (cell envelope)

1033. LPS phospholipase B (18:0), cell envelope (r_3068)
   H2O + 1-acylglycerophosphoserine (18:0) => H+ + stearate + sn-glycero-3-phosphoserine  (cell envelope)

1034. PS phospholipase B (1-18:1, 2-18:1), cell envelope (r_3065)
   H2O + phosphatidyl-L-serine (1-18:1, 2-18:1) => H+ + oleate + 1-acylglycerophosphoserine (18:1)  (cell envelope)

1035. LPS phospholipase B (18:1), cell envelope (r_3069)
   H2O + 1-acylglycerophosphoserine (18:1) => H+ + oleate + sn-glycero-3-phosphoserine  (cell envelope)

1036. PS phospholipase B (1-18:0, 2-16:1), cell envelope (r_3060)
   H2O + phosphatidyl-L-serine (1-18:0, 2-16:1) => H+ + palmitoleate + 1-acylglycerophosphoserine (18:0)  (cell envelope)

1037. PS phospholipase B (1-18:1, 2-16:1), cell envelope (r_3061)
   H2O + phosphatidyl-L-serine (1-18:1, 2-16:1) => H+ + palmitoleate + 1-acylglycerophosphoserine (18:1)  (cell envelope)

1038. PS phospholipase B (1-16:0, 2-18:1), cell envelope (r_3062)
   H2O + phosphatidyl-L-serine (1-16:0, 2-18:1) => H+ + oleate + 1-acylglycerophosphoserine (16:0)  (cell envelope)

1039. PS phospholipase B (1-16:1, 2-18:1), cell envelope (r_3063)
   H2O + phosphatidyl-L-serine (1-16:1, 2-18:1) => H+ + oleate + 1-acylglycerophosphoserine (16:1)  (cell envelope)

1040. inorganic diphosphatase (r_0568)
   diphosphate + H2O => H+ + 2 phosphate  (cytoplasm)

1041. fatty-acid--CoA ligase (tetradecanoate), lipid particle (r_2201)
   CoA + ATP + myristate <=> diphosphate + AMP + myristoyl-CoA  (lipid particle)

1042. PI 4,5-P2 phospholipase C (1-16:0, 2-18:1), cytoplasm (r_3086)
   H2O + 1-phosphatidyl-1D-myo-inositol 4,5-bisphosphate (1-16:0, 2-18:1) => H+ + 1D-myo-inositol 1,4,5-trisphosphate + diglyceride (1-16:0, 2-18:1)  (cytoplasm)

1043. PI 4,5-P2 phospholipase C (1-16:1, 2-18:1), cytoplasm (r_3087)
   H2O + 1-phosphatidyl-1D-myo-inositol 4,5-bisphosphate (1-16:1, 2-18:1) => H+ + 1D-myo-inositol 1,4,5-trisphosphate + diglyceride (1-16:1, 2-18:1)  (cytoplasm)

1044. PI 4,5-P2 phospholipase C (1-18:0, 2-16:1), cytoplasm (r_3084)
   H2O + 1-phosphatidyl-1D-myo-inositol 4,5-bisphosphate (1-18:0, 2-16:1) => H+ + 1D-myo-inositol 1,4,5-trisphosphate + diglyceride (1-18:0, 2-16:1)  (cytoplasm)

1045. PI 4,5-P2 phospholipase C (1-16:0, 2-16:1), cytoplasm (r_3082)
   H2O + 1-phosphatidyl-1D-myo-inositol 4,5-bisphosphate (1-16:0, 2-16:1) => H+ + diglyceride (1-16:0, 2-16:1) + 1D-myo-inositol 1,4,5-trisphosphate  (cytoplasm)

1046. PI 4,5-P2 phospholipase C (1-16:1, 2-16:1), cytoplasm (r_3083)
   H2O + 1-phosphatidyl-1D-myo-inositol 4,5-bisphosphate (1-16:1, 2-16:1) => H+ + 1D-myo-inositol 1,4,5-trisphosphate + diglyceride (1-16:1, 2-16:1)  (cytoplasm)

1047. PI 4,5-P2 phospholipase C (1-18:0, 2-18:1), cytoplasm (r_3088)
   H2O + 1-phosphatidyl-1D-myo-inositol 4,5-bisphosphate (1-18:0, 2-18:1) => H+ + 1D-myo-inositol 1,4,5-trisphosphate + diglyceride (1-18:0, 2-18:1)  (cytoplasm)

1048. riboflavin kinase (r_0965)
   ATP + riboflavin => ADP + FMN + H+  (cytoplasm)

1049. FMN reductase (r_0442)
   FMN + H+ + NADPH => FMNH2 + NADP(+)  (cytoplasm)

1050. FMN reductase (r_0441)
   FMN + H+ + NADH => FMNH2 + NAD  (cytoplasm)

1051. FMN adenylyltransferase (r_0440)
   ATP + FMN + H+ => diphosphate + FAD  (cytoplasm)

1052. riboflavin kinase (r_0966)
   ATP + riboflavin => ADP + FMN + H+  (mitochondrion)

1053. FMN adenylyltransferase (r_1790)
   ATP + FMN + H+ => diphosphate + FAD  (mitochondrion)

1054. ribosylnicotinamide kinase (r_0983)
   ATP + nicotinamide ribose => ADP + H+ + NMN  (cytoplasm)

1055. nicotinamide-nucleotide adenylyltransferase (r_0783)
   ATP + H+ + NMN => diphosphate + NAD  (cytoplasm)

1056. aldehyde dehydrogenase (tryptophol, NAD) (r_0187)
   H+ + indol-3-ylacetaldehyde + NADH => NAD + tryptophol  (mitochondrion)

1057. aldehyde dehydrogenase (isobutyl alcohol, NAD) (r_0183)
   H+ + isobutyraldehyde + NADH => isobutanol + NAD  (mitochondrion)

1058. aldehyde dehydrogenase (isoamyl alcohol, NAD) (r_0180)
   3-methylbutanal + H+ + NADH => isoamylol + NAD  (mitochondrion)

1059. dihydrofolate reductase (r_0345)
   dihydrofolic acid + H+ + NADPH => NADP(+) + THF  (mitochondrion)

1060. dihydroneopterin aldolase (r_0347)
   7,8-dihydroneopterin => 2-amino-6-(hydroxymethyl)-7,8-dihydropteridin-4-ol + glycolaldehyde  (mitochondrion)

1061. dihydropteroate synthase (r_0350)
   2-amino-6-(hydroxymethyl)-7,8-dihydropteridin-4-ol + 4-aminobenzoate => 7,8-dihydropteroate + H2O  (mitochondrion)

1062. 2-amino-4-hydroxy-6-hydroxymethyldihydropteridine diphosphokinase (r_0017)
   2-amino-6-(hydroxymethyl)-7,8-dihydropteridin-4-ol + ATP => (2-amino-4-hydroxy-7,8-dihydropteridin-6-yl)methyl trihydrogen diphosphate + AMP + H+  (mitochondrion)

1063. dihydropteroate synthase (r_0351)
   (2-amino-4-hydroxy-7,8-dihydropteridin-6-yl)methyl trihydrogen diphosphate + 4-aminobenzoate => 7,8-dihydropteroate + diphosphate  (mitochondrion)

1064. MIPC synthase (r_0747)
   GDP-alpha-D-mannose + inositol-P-ceramide A (C24) => GDP + mannosylinositol phosphorylceramide A (C24)  (Golgi)

1065. isa MIPC (r_1513)
   mannosylinositol phosphorylceramide A (C24) => 0.964286 mannosylinositol phosphorylceramide  (Golgi)

1066. isa complex sphingolipid (r_1358)
   mannosylinositol phosphorylceramide => 0.903226 complex sphingolipid  (Golgi)

1067. MIPC synthase (r_0748)
   GDP-alpha-D-mannose + inositol-P-ceramide A (C26) => GDP + mannosylinositol phosphorylceramide A (C26)  (Golgi)

1068. isa MIPC (r_1514)
   mannosylinositol phosphorylceramide A (C26) => mannosylinositol phosphorylceramide  (Golgi)

1069. MIPC synthase (r_0749)
   GDP-alpha-D-mannose + inositol-P-ceramide B' (C24) => GDP + mannosylinositol phosphorylceramide B' (C24)  (Golgi)

1070. isa MIPC (r_1509)
   mannosylinositol phosphorylceramide B' (C24) => 0.964286 mannosylinositol phosphorylceramide  (Golgi)

1071. thioredoxin (r_1037)
   hydrogen peroxide + TRX1 => 2 H2O + TRX1 disulphide  (nucleus)

1072. thiamin diphosphatase (r_1032)
   2 H2O + TDP => H+ + 2 phosphate + thiamine  (extracellular)

1073. fatty-acid--CoA ligase (behenate), cell envelope (r_2210)
   ATP + CoA + behenate <=> AMP + diphosphate + docosanoyl-CoA  (cell envelope)

1074. fatty-acid--CoA ligase (lignoceric acid), cell envelope (r_2211)
   ATP + CoA + lignoceric acid <=> AMP + diphosphate + tetracosanoyl-CoA  (cell envelope)

1075. fatty-acid--CoA ligase (behenate), lipid particle (r_2216)
   CoA + ATP + behenate <=> diphosphate + AMP + docosanoyl-CoA  (lipid particle)

1076. fatty-acid--CoA ligase (lignoceric acid), lipid particle (r_2217)
   CoA + ATP + lignoceric acid <=> diphosphate + AMP + tetracosanoyl-CoA  (lipid particle)

1077. phosphatidylinositol 3-kinase (1-16:0, 2-16:1), vacuolar membrane (r_2852)
   1-phosphatidyl-1D-myo-inositol (1-16:0, 2-16:1) + ATP => H+ + ADP + 1-phosphatidyl-1D-myo-inositol 3-phosphate (1-16:0, 2-16:1)  (vacuolar membrane)

1078. PI 3-P 5-kinase (1-16:0, 2-16:1), vacuolar membrane (r_2876)
   ATP + 1-phosphatidyl-1D-myo-inositol 3-phosphate (1-16:0, 2-16:1) => H+ + ADP + 1-phosphatidyl-1D-myo-inositol 3,5-bisphosphate (1-16:0, 2-16:1)  (vacuolar membrane)

1079. PI 3,5-P2 phosphatase (1-16:0, 2-16:1), vacuolar membrane (r_3216)
   H2O + 1-phosphatidyl-1D-myo-inositol 3,5-bisphosphate (1-16:0, 2-16:1) => phosphate + 1-phosphatidyl-1D-myo-inositol 3-phosphate (1-16:0, 2-16:1)  (vacuolar membrane)

1080. phosphatidylinositol 3-kinase (1-16:1, 2-16:1), vacuolar membrane (r_2853)
   ATP + 1-phosphatidyl-1D-myo-inositol (1-16:1, 2-16:1) => H+ + ADP + 1-phosphatidyl-1D-myo-inositol 3-phosphate (1-16:1, 2-16:1)  (vacuolar membrane)

1081. PI 3-P 5-kinase (1-16:1, 2-16:1), vacuolar membrane (r_2877)
   ATP + 1-phosphatidyl-1D-myo-inositol 3-phosphate (1-16:1, 2-16:1) => H+ + ADP + 1-phosphatidyl-1D-myo-inositol 3,5-bisphosphate (1-16:1, 2-16:1)  (vacuolar membrane)

1082. PI 3,5-P2 phosphatase (1-16:1, 2-16:1), vacuolar membrane (r_3217)
   H2O + 1-phosphatidyl-1D-myo-inositol 3,5-bisphosphate (1-16:1, 2-16:1) => phosphate + 1-phosphatidyl-1D-myo-inositol 3-phosphate (1-16:1, 2-16:1)  (vacuolar membrane)

1083. phosphatidylinositol 4-kinase (1-18:0, 2-18:1), nucleus (r_2850)
   ATP + 1-phosphatidyl-1D-myo-inositol (1-18:0, 2-18:1) => ADP + H+ + 1-phosphatidyl-1D-myo-inositol 4-phosphate (1-18:0, 2-18:1)  (nucleus)

1084. PI 4-P 5-kinase (1-18:0, 2-18:1), nucleus (r_2866)
   ATP + 1-phosphatidyl-1D-myo-inositol 4-phosphate (1-18:0, 2-18:1) => ADP + H+ + 1-phosphatidyl-1D-myo-inositol 4,5-bisphosphate (1-18:0, 2-18:1)  (nucleus)

1085. PI 4,5-P2 phospholipase C (1-18:0, 2-18:1), nucleus (r_3096)
   H2O + 1-phosphatidyl-1D-myo-inositol 4,5-bisphosphate (1-18:0, 2-18:1) => 1D-myo-inositol 1,4,5-trisphosphate + H+ + diglyceride (1-18:0, 2-18:1)  (nucleus)

1086. phosphatidylinositol 4-kinase (1-18:1, 2-18:1), nucleus (r_2851)
   ATP + 1-phosphatidyl-1D-myo-inositol (1-18:1, 2-18:1) => ADP + H+ + 1-phosphatidyl-1D-myo-inositol 4-phosphate (1-18:1, 2-18:1)  (nucleus)

1087. PI 4-P 5-kinase (1-18:1, 2-18:1), nucleus (r_2867)
   ATP + 1-phosphatidyl-1D-myo-inositol 4-phosphate (1-18:1, 2-18:1) => ADP + H+ + 1-phosphatidyl-1D-myo-inositol 4,5-bisphosphate (1-18:1, 2-18:1)  (nucleus)

1088. PI 4,5-P2 phospholipase C (1-18:1, 2-18:1), nucleus (r_3097)
   H2O + 1-phosphatidyl-1D-myo-inositol 4,5-bisphosphate (1-18:1, 2-18:1) => 1D-myo-inositol 1,4,5-trisphosphate + H+ + diglyceride (1-18:1, 2-18:1)  (nucleus)

1089. phosphatidylinositol 3-kinase (1-16:1, 2-18:1), vacuolar membrane (r_2857)
   ATP + 1-phosphatidyl-1D-myo-inositol (1-16:1, 2-18:1) => H+ + ADP + 1-phosphatidyl-1D-myo-inositol 3-phosphate (1-16:1, 2-18:1)  (vacuolar membrane)

1090. PI 3-P 5-kinase (1-16:1, 2-18:1), vacuolar membrane (r_2881)
   ATP + 1-phosphatidyl-1D-myo-inositol 3-phosphate (1-16:1, 2-18:1) => H+ + ADP + 1-phosphatidyl-1D-myo-inositol 3,5-bisphosphate (1-16:1, 2-18:1)  (vacuolar membrane)

1091. PI 3,5-P2 phosphatase (1-16:1, 2-18:1), vacuolar membrane (r_3221)
   H2O + 1-phosphatidyl-1D-myo-inositol 3,5-bisphosphate (1-16:1, 2-18:1) => phosphate + 1-phosphatidyl-1D-myo-inositol 3-phosphate (1-16:1, 2-18:1)  (vacuolar membrane)

1092. phosphatidylinositol 3-kinase (1-18:0, 2-16:1), vacuolar membrane (r_2854)
   ATP + 1-phosphatidyl-1D-myo-inositol (1-18:0, 2-16:1) => H+ + ADP + 1-phosphatidyl-1D-myo-inositol 3-phosphate (1-18:0, 2-16:1)  (vacuolar membrane)

1093. PI 3-P 5-kinase (1-18:0, 2-16:1), vacuolar membrane (r_2878)
   ATP + 1-phosphatidyl-1D-myo-inositol 3-phosphate (1-18:0, 2-16:1) => H+ + ADP + 1-phosphatidyl-1D-myo-inositol 3,5-bisphosphate (1-18:0, 2-16:1)  (vacuolar membrane)

1094. PI 3,5-P2 phosphatase (1-18:0, 2-16:1), vacuolar membrane (r_3218)
   H2O + 1-phosphatidyl-1D-myo-inositol 3,5-bisphosphate (1-18:0, 2-16:1) => phosphate + 1-phosphatidyl-1D-myo-inositol 3-phosphate (1-18:0, 2-16:1)  (vacuolar membrane)

1095. phosphatidylinositol 3-kinase (1-18:1, 2-16:1), vacuolar membrane (r_2855)
   ATP + 1-phosphatidyl-1D-myo-inositol (1-18:1, 2-16:1) => H+ + ADP + 1-phosphatidyl-1D-myo-inositol 3-phosphate (1-18:1, 2-16:1)  (vacuolar membrane)

1096. PI 3-P 5-kinase (1-18:1, 2-16:1), vacuolar membrane (r_2879)
   ATP + 1-phosphatidyl-1D-myo-inositol 3-phosphate (1-18:1, 2-16:1) => H+ + ADP + 1-phosphatidyl-1D-myo-inositol 3,5-bisphosphate (1-18:1, 2-16:1)  (vacuolar membrane)

1097. PI 3,5-P2 phosphatase (1-18:1, 2-16:1), vacuolar membrane (r_3219)
   H2O + 1-phosphatidyl-1D-myo-inositol 3,5-bisphosphate (1-18:1, 2-16:1) => phosphate + 1-phosphatidyl-1D-myo-inositol 3-phosphate (1-18:1, 2-16:1)  (vacuolar membrane)

1098. phosphatidylinositol 3-kinase (1-18:0, 2-18:1), vacuolar membrane (r_2858)
   ATP + 1-phosphatidyl-1D-myo-inositol (1-18:0, 2-18:1) => H+ + ADP + 1-phosphatidyl-1D-myo-inositol 3-phosphate (1-18:0, 2-18:1)  (vacuolar membrane)

1099. PI 3-P 5-kinase (1-18:0, 2-18:1), vacuolar membrane (r_2882)
   ATP + 1-phosphatidyl-1D-myo-inositol 3-phosphate (1-18:0, 2-18:1) => H+ + ADP + 1-phosphatidyl-1D-myo-inositol 3,5-bisphosphate (1-18:0, 2-18:1)  (vacuolar membrane)

1100. PI 3,5-P2 phosphatase (1-18:0, 2-18:1), vacuolar membrane (r_3222)
   H2O + 1-phosphatidyl-1D-myo-inositol 3,5-bisphosphate (1-18:0, 2-18:1) => phosphate + 1-phosphatidyl-1D-myo-inositol 3-phosphate (1-18:0, 2-18:1)  (vacuolar membrane)

1101. phosphatidylinositol 3-kinase (1-18:1, 2-18:1), vacuolar membrane (r_2859)
   ATP + 1-phosphatidyl-1D-myo-inositol (1-18:1, 2-18:1) => H+ + ADP + 1-phosphatidyl-1D-myo-inositol 3-phosphate (1-18:1, 2-18:1)  (vacuolar membrane)

1102. PI 3-P 5-kinase (1-18:1, 2-18:1), vacuolar membrane (r_2883)
   ATP + 1-phosphatidyl-1D-myo-inositol 3-phosphate (1-18:1, 2-18:1) => H+ + ADP + 1-phosphatidyl-1D-myo-inositol 3,5-bisphosphate (1-18:1, 2-18:1)  (vacuolar membrane)

1103. PI 3,5-P2 phosphatase (1-18:1, 2-18:1), vacuolar membrane (r_3223)
   H2O + 1-phosphatidyl-1D-myo-inositol 3,5-bisphosphate (1-18:1, 2-18:1) => phosphate + 1-phosphatidyl-1D-myo-inositol 3-phosphate (1-18:1, 2-18:1)  (vacuolar membrane)

1104. DAG lipase (1-16:1, 2-18:1), mitochondrion (r_3305)
   H2O + diglyceride (1-16:1, 2-18:1) => H+ + oleate + 1-monoglyceride (16:1)  (mitochondrion)

1105. DAG lipase (1-16:0, 2-18:1), mitochondrion (r_3304)
   H2O + diglyceride (1-16:0, 2-18:1) => H+ + 1-monoglyceride (16:0) + oleate  (mitochondrion)

1106. DAG lipase (1-18:1, 2-18:1), mitochondrion (r_3307)
   H2O + diglyceride (1-18:1, 2-18:1) => H+ + oleate + 1-monoglyceride (18:1)  (mitochondrion)

1107. DAG lipase (1-18:0, 2-18:1), mitochondrion (r_3306)
   H2O + diglyceride (1-18:0, 2-18:1) => H+ + oleate + 1-monoglyceride (18:0)  (mitochondrion)

1108. ribonucleotide reductase (r_0979)
   GDP + TRX1 => dGDP + H2O + TRX1 disulphide  (nucleus)

1109. ribonucleoside-triphosphate reductase (GTP) (r_0972)
   GTP + TRX1 => dGTP + H2O + TRX1 disulphide  (cytoplasm)

1110. nucleoside-triphosphatase (dGTP) (r_1975)
   dGTP + H2O => dGDP + H+ + phosphate  (cytoplasm)

1111. nucleoside diphosphate kinase (r_0798)
   ATP + dGDP => ADP + dGTP  (cytoplasm)

1112. nucleoside-diphosphatase (dGDP) (r_1974)
   dGDP + H2O => dGMP + H+ + phosphate  (cytoplasm)

1113. 5'-nucleotidase (dGMP) (r_1616)
   dGMP + H2O => 2'-deoxyguanosine + phosphate  (cytoplasm)

1114. ribonucleotide reductase (r_0977)
   CDP + TRX1 => dCDP + H2O + TRX1 disulphide  (nucleus)

1115. ribonucleotide reductase (r_0975)
   ADP + TRX1 => dADP + H2O + TRX1 disulphide  (nucleus)

1116. serine palmitotransferase (r_0993)
   L-serine + palmitoyl-CoA => 3-ketosphinganine + CO2 + CoA  (endoplasmic reticulum)

1117. 3-dehydrosphinganine reductase (r_0041)
   3-ketosphinganine + 2 H+ + NADPH => NADP(+) + sphinganine  (endoplasmic reticulum)

1118. dihydroceramidase (r_0340)
   lignoceric acid + sphinganine <=> ceramide-1 (C24)  (endoplasmic reticulum)

1119. ceramide-1 hydroxylase (24C) (r_0259)
   ceramide-1 (C24) + H+ + NADPH + oxygen => ceramide-2 (C24) + H2O + NADP(+)  (endoplasmic reticulum)

1120. dihydroceramidase (r_0342)
   ceramide-2 (C24) => lignoceric acid + phytosphingosine  (endoplasmic reticulum)

1121. phytoceramidase (r_0919)
   lignoceric acid + phytosphingosine => ceramide-2 (C24)  (endoplasmic reticulum)

1122. ceramide-3 synthase (24C) (r_0267)
   ceramide-2 (C24) + H+ + NADPH + oxygen => ceramide-3 (C24) + H2O + NADP(+)  (endoplasmic reticulum)

1123. ceramide-4 synthase (24C) (r_0269)
   ceramide-3 (C24) + H+ + NADPH + oxygen => ceramide-4 (C24) + H2O + NADP(+)  (endoplasmic reticulum)

1124. sphingolipid long chain base kinase (phytosphingosine) (r_1006)
   ATP + phytosphingosine => ADP + H+ + phytosphingosine 1-phosphate  (endoplasmic reticulum)

1125. sphingoid base-phosphate phosphatase (phytosphingosine 1-phosphate) (r_1004)
   H2O + phytosphingosine 1-phosphate => phosphate + phytosphingosine  (endoplasmic reticulum)

1126. ceramide-2 synthase (26C) (r_0266)
   hexacosanoyl-CoA + phytosphingosine => ceramide-2 (C26) + CoA + H+  (endoplasmic reticulum)

1127. dihydroceramidase (r_0343)
   ceramide-2 (C26) => cerotic acid + phytosphingosine  (endoplasmic reticulum)

1128. dihydroceramidase (r_0341)
   cerotic acid + sphinganine <=> ceramide-1 (C26)  (endoplasmic reticulum)

1129. ceramide-1 hydroxylase (26C) (r_0262)
   ceramide-1 (C26) + H+ + NADPH + oxygen => ceramide-2' (C26) + H2O + NADP(+)  (endoplasmic reticulum)

1130. ceramide-1 hydroxylase (26C) (r_0261)
   ceramide-1 (C26) + H+ + NADPH + oxygen => ceramide-2 (C26) + H2O + NADP(+)  (endoplasmic reticulum)

1131. ceramide-3 synthase (26C) (r_0268)
   ceramide-2 (C26) + H+ + NADPH + oxygen => ceramide-3 (C26) + H2O + NADP(+)  (endoplasmic reticulum)

1132. ceramide-4 synthase (26C) (r_0270)
   ceramide-3 (C26) + H+ + NADPH + oxygen => ceramide-4 (C26) + H2O + NADP(+)  (endoplasmic reticulum)

1133. phytoceramidase (r_0920)
   cerotic acid + phytosphingosine => ceramide-2 (C26)  (endoplasmic reticulum)

1134. ceramide-2 synthase (24C) (r_0265)
   phytosphingosine + tetracosanoyl-CoA => ceramide-2 (C24) + CoA + H+  (endoplasmic reticulum)

1135. Phytosphingosine phosphate lyase (r_0921)
   phytosphingosine 1-phosphate => 2-hydroxyhexadecanal + O-phosphoethanolamine  (endoplasmic reticulum)

1136. ceramide-1 hydroxylase (24C) (r_0260)
   ceramide-1 (C24) + H+ + NADPH + oxygen => ceramide-2' (C24) + H2O + NADP(+)  (endoplasmic reticulum)

1137. sphingolipid long chain base kinase (sphinganine) (r_1007)
   ATP + sphinganine => ADP + H+ + sphinganine 1-phosphate  (endoplasmic reticulum)

1138. sphinganine phosphate lyase (r_1003)
   sphinganine 1-phosphate => hexadecanal + O-phosphoethanolamine  (endoplasmic reticulum)

1139. sphingoid base-phosphate phosphatase (sphinganine 1-phosphatase) (r_1005)
   H2O + sphinganine 1-phosphate => phosphate + sphinganine  (endoplasmic reticulum)

1140. ceramide-1 synthase (24C) (r_0263)
   sphinganine + tetracosanoyl-CoA => ceramide-1 (C24) + CoA + H+  (endoplasmic reticulum)

1141. ceramide-1 synthase (26C) (r_0264)
   hexacosanoyl-CoA + sphinganine => ceramide-1 (C26) + CoA + H+  (endoplasmic reticulum)

1142. phytosphingosine synthesis (r_0922)
   H+ + NADPH + oxygen + sphinganine => H2O + NADP(+) + phytosphingosine  (endoplasmic reticulum)

1143. amidase (r_0199)
   4-guanidinobutanamide + H2O => 4-guanidinobutanoic acid + ammonium  (cytoplasm)

1144. alpha-glucosidase (r_0198)
   H2O + maltose => 2 D-glucose  (cytoplasm)

1145. hexokinase (D-glucose:ATP) (r_0534)
   ATP + D-glucose => ADP + D-glucose 6-phosphate + H+  (cytoplasm)

1146. phosphoglucomutase (r_0888)
   D-glucose 6-phosphate <=> D-glucose 1-phosphate  (cytoplasm)

1147. UDPglucose--hexose-1-phosphate uridylyltransferase (r_1071)
   alpha-D-galactose 1-phosphate + UDP-D-glucose <=> D-glucose 1-phosphate + UDP-D-galactose  (cytoplasm)

1148. UTP-glucose-1-phosphate uridylyltransferase (r_1084)
   D-glucose 1-phosphate + H+ + UTP <=> diphosphate + UDP-D-glucose  (cytoplasm)

1149. alpha,alpha-trehalose-phosphate synthase (UDP-forming) (r_0195)
   D-glucose 6-phosphate + UDP-D-glucose => alpha,alpha-trehalose 6-phosphate + H+ + UDP  (cytoplasm)

1150. trehalose-phosphatase (r_1051)
   alpha,alpha-trehalose 6-phosphate + H2O => phosphate + trehalose  (cytoplasm)

1151. alpha,alpha-trehalase (r_0194)
   H2O + trehalose => 2 D-glucose  (cytoplasm)

1152. glycogen (starch) synthase (r_0510)
   H2O + UDP-D-glucose => glycogen + H+ + UDP  (cytoplasm)

1153. glycogen phosphorylase (r_0511)
   glycogen + phosphate => D-glucose 1-phosphate  (cytoplasm)

1154. glucan 1,4-alpha-glucosidase (r_0463)
   glycogen + H2O => D-glucose  (cytoplasm)

1155. UDP-glucose:ergosterol glucosyltransferase (r_1068)
   ergosterol + UDP-D-glucose => ergosterol 3-beta-D-glucoside + H+ + UDP  (cytoplasm)

1156. UDPglucose 4-epimerase (r_1070)
   UDP-D-glucose <=> UDP-D-galactose  (cytoplasm)

1157. myo-inositol-1-phosphate synthase (r_0758)
   D-glucose 6-phosphate => 1D-myo-inositol 1-phosphate  (cytoplasm)

1158. myo-inositol 1-phosphatase (r_0757)
   1D-myo-inositol 1-phosphate + H2O => myo-inositol + phosphate  (cytoplasm)

1159. allantoinase, reaction (r_0190)
   allantoin + H2O <=> allantoate + H+  (cytoplasm)

1160. allantoate amidinohydrolase (r_0189)
   allantoate + H2O <=> urea + ureidoglycolic acid  (cytoplasm)

1161. urea carboxylase (r_1075)
   ATP + bicarbonate + urea => ADP + H+ + phosphate + urea-1-carboxylic acid  (cytoplasm)

1162. allophanate hydrolase (r_0191)
   3 H+ + H2O + urea-1-carboxylic acid => 2 ammonium + 2 CO2  (cytoplasm)

1163. ureidoglycolate hydrolase (r_1076)
   2 H+ + H2O + ureidoglycolic acid => 2 ammonium + CO2 + glyoxylate  (cytoplasm)

1164. alpha 1,2-mannosyltransferase (r_0192)
   beta-D-mannosyldiacetylchitobiosyldiphosphodolichol + GDP-alpha-D-mannose => alpha-D-mannosyl-beta-D-mannosyldiacetylchitobiosyldiphosphodolichol + GDP + H+  (Golgi)

1165. phosphatidylinositol 4-kinase (1-18:1, 2-18:1), vacuolar membrane (r_2835)
   ATP + 1-phosphatidyl-1D-myo-inositol (1-18:1, 2-18:1) => H+ + ADP + 1-phosphatidyl-1D-myo-inositol 4-phosphate (1-18:1, 2-18:1)  (vacuolar membrane)

1166. MIPC synthase (r_0753)
   GDP-alpha-D-mannose + inositol-P-ceramide C (C24) => GDP + mannosylinositol phosphorylceramide C (C24)  (Golgi)

1167. isa MIPC (r_1511)
   mannosylinositol phosphorylceramide C (C24) => 0.964286 mannosylinositol phosphorylceramide  (Golgi)

1168. MIPC synthase (r_0752)
   GDP-alpha-D-mannose + inositol-P-ceramide B (C26) => GDP + mannosylinositol phosphorylceramide B (C26)  (Golgi)

1169. isa MIPC (r_1516)
   mannosylinositol phosphorylceramide B (C26) => mannosylinositol phosphorylceramide  (Golgi)

1170. MIPC synthase (r_0751)
   GDP-alpha-D-mannose + inositol-P-ceramide B (C24) => GDP + mannosylinositol phosphorylceramide B (C24)  (Golgi)

1171. isa MIPC (r_1515)
   mannosylinositol phosphorylceramide B (C24) => 0.964286 mannosylinositol phosphorylceramide  (Golgi)

1172. MIPC synthase (r_0750)
   GDP-alpha-D-mannose + inositol-P-ceramide B' (C26) => GDP + mannosylinositol phosphorylceramide B' (C26)  (Golgi)

1173. isa MIPC (r_1510)
   mannosylinositol phosphorylceramide B' (C26) => mannosylinositol phosphorylceramide  (Golgi)

1174. MIPC synthase (r_0756)
   GDP-alpha-D-mannose + inositol-P-ceramide D (C26) => GDP + mannosylinositol phosphorylceramide D (C26)  (Golgi)

1175. isa MIPC (r_1518)
   mannosylinositol phosphorylceramide D (C26) => mannosylinositol phosphorylceramide  (Golgi)

1176. MIPC synthase (r_0755)
   GDP-alpha-D-mannose + inositol-P-ceramide D (C24) => GDP + mannosylinositol phosphorylceramide D (C24)  (Golgi)

1177. isa MIPC (r_1517)
   mannosylinositol phosphorylceramide D (C24) => 0.964286 mannosylinositol phosphorylceramide  (Golgi)

1178. MIPC synthase (r_0754)
   GDP-alpha-D-mannose + inositol-P-ceramide C (C26) => GDP + mannosylinositol phosphorylceramide C (C26)  (Golgi)

1179. isa MIPC (r_1512)
   mannosylinositol phosphorylceramide C (C26) => mannosylinositol phosphorylceramide  (Golgi)

1180. PC phospholipase A2 (1-16:1, 2-16:1), lipid particle (r_3317)
   H2O + phosphatidylcholine (1-16:1, 2-16:1) => H+ + palmitoleate + 1-acylglycerophosphocholine (16:1)  (lipid particle)

1181. isa M(IP)2C (r_1484)
   inositol phosphomannosylinositol phosphoceramide B (C26) => inositol phosphomannosylinositol phosphoceramide  (Golgi)

1182. isa complex sphingolipid (r_1359)
   inositol phosphomannosylinositol phosphoceramide => complex sphingolipid  (Golgi)

1183. isa M(IP)2C (r_1485)
   inositol phosphomannosylinositol phosphoceramide C (C24) => 0.967742 inositol phosphomannosylinositol phosphoceramide  (Golgi)

1184. isa M(IP)2C (r_1486)
   inositol phosphomannosylinositol phosphoceramide C (C26) => inositol phosphomannosylinositol phosphoceramide  (Golgi)

1185. isa M(IP)2C (r_1487)
   inositol phosphomannosylinositol phosphoceramide D (C24) => 0.967742 inositol phosphomannosylinositol phosphoceramide  (Golgi)

1186. isa M(IP)2C (r_1480)
   inositol phosphomannosylinositol phosphoceramide A (C26) => inositol phosphomannosylinositol phosphoceramide  (Golgi)

1187. isa M(IP)2C (r_1481)
   inositol phosphomannosylinositol phosphoceramide B' (C24) => 0.967742 inositol phosphomannosylinositol phosphoceramide  (Golgi)

1188. isa M(IP)2C (r_1482)
   inositol phosphomannosylinositol phosphoceramide B' (C26) => inositol phosphomannosylinositol phosphoceramide  (Golgi)

1189. isa M(IP)2C (r_1483)
   inositol phosphomannosylinositol phosphoceramide B (C24) => 0.967742 inositol phosphomannosylinositol phosphoceramide  (Golgi)

1190. isa M(IP)2C (r_1488)
   inositol phosphomannosylinositol phosphoceramide D (C26) => inositol phosphomannosylinositol phosphoceramide  (Golgi)

1191. isa M(IP)2C (r_1489)
   inositol phosphomannosylinositol phosphoceramide A (C24) => 0.967742 inositol phosphomannosylinositol phosphoceramide  (endoplasmic reticulum)

1192. asparaginyl-tRNA synthetase, miotchondrial (r_0213)
   ATP + L-asparagine + tRNA(Asn), mitchondrial => AMP + Asn-tRNA(Asn) + diphosphate  (mitochondrion)

1193. fructose-1-phosphate kinase (r_1797)
   ATP + D-fructose 1-phosphate => ADP + D-fructose 1,6-bisphosphate + H+  (cytoplasm)

1194. CDP-diacylglycerol synthase (1-16:1, 2-18:1), mitochondrial membrane (r_2445)
   CTP + H+ + phosphatidate (1-16:1, 2-18:1) <=> diphosphate + CDP-diacylglycerol (1-16:1, 2-18:1)  (mitochondrial membrane)

1195. CDP-diacylglycerol synthase (1-16:0, 2-18:1), mitochondrial membrane (r_2444)
   CTP + H+ + phosphatidate (1-16:0, 2-18:1) <=> diphosphate + CDP-diacylglycerol (1-16:0, 2-18:1)  (mitochondrial membrane)

1196. CDP-diacylglycerol synthase (1-16:1, 2-16:1), mitochondrial membrane (r_2441)
   CTP + H+ + phosphatidate (1-16:1, 2-16:1) <=> diphosphate + CDP-diacylglycerol (1-16:1, 2-16:1)  (mitochondrial membrane)

1197. CDP-diacylglycerol synthase (1-18:1, 2-16:1), mitochondrial membrane (r_2443)
   CTP + H+ + phosphatidate (1-18:1, 2-16:1) <=> diphosphate + CDP-diacylglycerol (1-18:1, 2-16:1)  (mitochondrial membrane)

1198. CDP-diacylglycerol synthase (1-18:0, 2-16:1), mitochondrial membrane (r_2442)
   CTP + H+ + phosphatidate (1-18:0, 2-16:1) <=> diphosphate + CDP-diacylglycerol (1-18:0, 2-16:1)  (mitochondrial membrane)

1199. lysoPA phosphatase (16:0), Golgi membrane (r_3248)
   H2O + 1-acyl-sn-glycerol 3-phosphate (16:0) => phosphate + 1-monoglyceride (16:0)  (Golgi membrane)

1200. lysoPA phosphatase (16:1), Golgi membrane (r_3249)
   H2O + 1-acyl-sn-glycerol 3-phosphate (16:1) => phosphate + 1-monoglyceride (16:1)  (Golgi membrane)

1201. phosphatidylinositol 4-kinase (1-16:1, 2-16:1), nucleus (r_2845)
   ATP + 1-phosphatidyl-1D-myo-inositol (1-16:1, 2-16:1) => ADP + H+ + 1-phosphatidyl-1D-myo-inositol 4-phosphate (1-16:1, 2-16:1)  (nucleus)

1202. PI 4-P 5-kinase (1-16:1, 2-16:1), nucleus (r_2861)
   ATP + 1-phosphatidyl-1D-myo-inositol 4-phosphate (1-16:1, 2-16:1) => ADP + H+ + 1-phosphatidyl-1D-myo-inositol 4,5-bisphosphate (1-16:1, 2-16:1)  (nucleus)

1203. PI 4,5-P2 phospholipase C (1-16:1, 2-16:1), nucleus (r_3091)
   H2O + 1-phosphatidyl-1D-myo-inositol 4,5-bisphosphate (1-16:1, 2-16:1) => 1D-myo-inositol 1,4,5-trisphosphate + H+ + diglyceride (1-16:1, 2-16:1)  (nucleus)

1204. phosphatidylinositol 4-kinase (1-16:0, 2-16:1), nucleus (r_2844)
   ATP + 1-phosphatidyl-1D-myo-inositol (1-16:0, 2-16:1) => ADP + H+ + 1-phosphatidyl-1D-myo-inositol 4-phosphate (1-16:0, 2-16:1)  (nucleus)

1205. PI 4-P 5-kinase (1-16:0, 2-16:1), nucleus (r_2860)
   ATP + 1-phosphatidyl-1D-myo-inositol 4-phosphate (1-16:0, 2-16:1) => ADP + H+ + 1-phosphatidyl-1D-myo-inositol 4,5-bisphosphate (1-16:0, 2-16:1)  (nucleus)